GCA_000828055.2 (dienerlab/2026_strain_course): (5Z)-dodecenoate biosynthesis II
Organism: an organism or community that the file does not name
80 reactions and 10 genes.

1. Dodecanoyl-[acyl-carrier protein]:malonyl-CoA C-acyltransferase(decarboxylating, oxoacyl- and enoyl-reducing), EC 2.3.1.85, 2.3.1.86
   H+ + NADH + (2E)-Dodecenoyl-[acp] => NAD + Dodecanoyl-ACP  (cytosol)
   Genes: CP010523_2_1863 or CP010523_2_2992 or CP010523_2_3248

2. dodecanoyl-[acyl-carrier-protein]:malonyl-[acyl-carrier-protein] C-acyltransferase (decarboxylating), EC 2.3.1.179, 2.3.1.41
   H+ + Dodecanoyl-ACP + Malonyl-acyl-carrierprotein- => CO2 + 3-oxotetradecanoyl-acp + ACP  (cytosol)
   Genes: CP010523_2_1393 or CP010523_2_1863 or CP010523_2_2451 or CP010523_2_3248 or CP010523_2_3283 or CP010523_2_3287

3. (3R)-3-Hydroxytetradecanoyl-[acyl-carrier-protein]:NADP+ oxidoreductase, EC 2.3.1.85, 2.3.1.86
   NADP + HMA <=> H+ + NADPH + 3-oxotetradecanoyl-acp  (cytosol)
   Genes: CP010523_2_1863 or CP010523_2_3248 or CP010523_2_3285

4. (3R)-3-Hydroxybutanoyl-[acyl-carrier-protein] hydro-lyase, EC 4.2.1.59
   (R)-3-Hydroxybutanoyl-[acyl-carrier protein] => H2O + But-2-enoyl-[acyl-carrier protein]  (cytosol)
   Genes: CP010523_2_3399 or CP010523_2_4180

5. Butyryl-[acyl-carrier protein]:malonyl-CoA C-acyltransferase(decarboxylating, oxoacyl- and enoyl-reducing), EC 2.3.1.85, 2.3.1.86
   H+ + NADH + But-2-enoyl-[acyl-carrier protein] => NAD + Butyryl-ACP  (cytosol)
   Genes: CP010523_2_1863 or CP010523_2_2992 or CP010523_2_3248

6. butyryl-[acyl-carrier protein]:malonyl-[acyl-carrier-protein] C-acyltransferase (decarboxylating), EC 2.3.1.179, 2.3.1.41
   H+ + Butyryl-ACP + Malonyl-acyl-carrierprotein- => CO2 + 3-Oxohexanoyl-[acp] + ACP  (cytosol)
   Genes: CP010523_2_1393 or CP010523_2_1863 or CP010523_2_2451 or CP010523_2_3248 or CP010523_2_3283 or CP010523_2_3287

7. (3R)-3-Hydroxyhexanoyl-[acyl-carrier-protein]:NADP+ oxidoreductase, EC 2.3.1.85, 2.3.1.86
   NADP + D-3-Hydroxyhexanoyl-[acp] <=> H+ + NADPH + 3-Oxohexanoyl-[acp]  (cytosol)
   Genes: CP010523_2_1863 or CP010523_2_3248 or CP010523_2_3285

8. 3-hydroxyacyl-[acyl-carrier-protein] dehydratase (n-C4:0), EC 4.2.1.59
   (R)-3-Hydroxyacyl-[acyl-carrier protein] <=> H2O + But-2-enoyl-[acyl-carrier protein]  (cytosol)
   Genes: CP010523_2_3399 or CP010523_2_4180

9. (3R)-3-Hydroxybutanoyl-[acyl-carrier-protein] hydro-lyase, EC 2.3.1.85, 2.3.1.86
   D-3-Hydroxyhexanoyl-[acp] <=> H2O + (2E)-Hexenoyl-[acp]  (cytosol)
   Genes: CP010523_2_1863 or CP010523_2_3248 or CP010523_2_3399 or CP010523_2_4180

10. Hexanoyl-[acyl-carrier protein]:malonyl-CoA C-acyltransferase(decarboxylating, oxoacyl- and enoyl-reducing), EC 2.3.1.85, 2.3.1.86
   H+ + NADH + (2E)-Hexenoyl-[acp] => NAD + Hexanoyl-ACP  (cytosol)
   Genes: CP010523_2_1863 or CP010523_2_2992 or CP010523_2_3248

11. hexanoyl-[acyl-carrier protein]:malonyl-[acyl-carrier-protein] C-acyltransferase (decarboxylating), EC 2.3.1.179, 2.3.1.41
   H+ + Hexanoyl-ACP + Malonyl-acyl-carrierprotein- => CO2 + 3-oxooctanoyl-acp + ACP  (cytosol)
   Genes: CP010523_2_1393 or CP010523_2_1863 or CP010523_2_2451 or CP010523_2_3248 or CP010523_2_3283 or CP010523_2_3287

12. (3R)-3-Hydroxyoctanoyl-[acyl-carrier-protein]:NADP+ oxidoreductase, EC 2.3.1.85, 2.3.1.86
   NADP + (R)-3-Hydroxyoctanoyl-[acyl-carrier protein] <=> H+ + NADPH + 3-oxooctanoyl-acp  (cytosol)
   Genes: CP010523_2_1863 or CP010523_2_3248 or CP010523_2_3285

13. (3R)-3-Hydroxypalmitoyl-[acyl-carrier-protein] hydro-lyase, EC 2.3.1.85, 2.3.1.86
   R-3-hydroxypalmitoyl-acyl-carrierprotein- <=> H2O + (2E)-Hexadecenoyl-[acp]  (cytosol)
   Genes: CP010523_2_1863 or CP010523_2_3248 or CP010523_2_3399 or CP010523_2_4180

14. Hexadecanoyl-[acyl-carrier protein]:malonyl-CoA C-acyltransferase(decarboxylating, oxoacyl- and enoyl-reducing), EC 2.3.1.85, 2.3.1.86
   H+ + NADH + (2E)-Hexadecenoyl-[acp] => NAD + hexadecanoyl-acp  (cytosol)
   Genes: CP010523_2_1863 or CP010523_2_2992 or CP010523_2_3248

15. trans hexadecenoyl-[acp] reductase, EC 1.3.1.9
   H+ + NADH + (2E)-Hexadecenoyl-[acp] => NAD + Palmitoyl-ACP  (cytosol)
   Genes: CP010523_2_2992

16. 3-oxoacyl-[acyl-carrier-protein] synthase (n-C18:0), EC 2.3.1.179, 2.3.1.41
   H+ + Malonyl-acyl-carrierprotein- + Palmitoyl-ACP => CO2 + ACP + 3-Oxooctadecanoyl-[acyl-carrier protein]  (cytosol)
   Genes: CP010523_2_1393 or CP010523_2_2451 or CP010523_2_3283

17. 3-oxoacyl-[acyl-carrier-protein] reductase (n-C18:0), EC 1.1.1.100
   H+ + NADPH + 3-Oxooctadecanoyl-[acyl-carrier protein] <=> NADP + R-3-Hydroxyoctadecanoyl-acyl-carrierprotein-  (cytosol)
   Genes: CP010523_2_3285

18. 3-hydroxyacyl-[acyl-carrier-protein] dehydratase (n-C18:0), EC 4.2.1.59
   R-3-Hydroxyoctadecanoyl-acyl-carrierprotein- => H2O + trans-octadec-2-enoyl-[acyl-carrier protein]  (cytosol)
   Genes: CP010523_2_3399 or CP010523_2_4180

19. (3R)-3-Hydroxybutanoyl-[acyl-carrier-protein] hydro-lyase, EC 2.3.1.85, 2.3.1.86
   (R)-3-Hydroxyoctanoyl-[acyl-carrier protein] => H2O + (2E)-Octenoyl-[acp]  (cytosol)
   Genes: CP010523_2_1863 or CP010523_2_3248 or CP010523_2_3399 or CP010523_2_4180

20. Octanoyl-[acyl-carrier protein]:malonyl-CoA C-acyltransferase(decarboxylating, oxoacyl- and enoyl-reducing), EC 2.3.1.85, 2.3.1.86
   H+ + NADH + (2E)-Octenoyl-[acp] => NAD + Octanoyl-ACP  (cytosol)
   Genes: CP010523_2_1863 or CP010523_2_2992 or CP010523_2_3248

21. Octanoyl-[acyl-carrier protein]:malonyl-[acyl-carrier-protein] C-acyltransferase (decarboxylating), EC 2.3.1.179, 2.3.1.41
   H+ + Octanoyl-ACP + Malonyl-acyl-carrierprotein- => CO2 + 3-oxodecanoyl-acp + ACP  (cytosol)
   Genes: CP010523_2_1393 or CP010523_2_1863 or CP010523_2_2451 or CP010523_2_3248 or CP010523_2_3283 or CP010523_2_3287

22. (3R)-3-Hydroxydecanoyl-[acyl-carrier-protein]:NADP+ oxidoreductase, EC 2.3.1.85, 2.3.1.86
   H+ + NADPH + 3-oxodecanoyl-acp => NADP + (R)-3-Hydroxydecanoyl-[acyl-carrier protein]  (cytosol)
   Genes: CP010523_2_1863 or CP010523_2_3248 or CP010523_2_3285

23. (3R)-3-Hydroxybutanoyl-[acyl-carrier-protein] hydro-lyase, EC 2.3.1.85, 2.3.1.86
   (R)-3-Hydroxydecanoyl-[acyl-carrier protein] <=> H2O + (2E)-Decenoyl-[acp]  (cytosol)
   Genes: CP010523_2_1863 or CP010523_2_3248 or CP010523_2_3399 or CP010523_2_4180

24. Decanoyl-[acyl-carrier protein]:malonyl-CoA C-acyltransferase(decarboxylating, oxoacyl- and enoyl-reducing), EC 2.3.1.85, 2.3.1.86
   H+ + NADH + (2E)-Decenoyl-[acp] => NAD + Decanoyl-ACP  (cytosol)
   Genes: CP010523_2_1863 or CP010523_2_2992 or CP010523_2_3248

25. Decanoyl-[acyl-carrier protein]:malonyl-[acyl-carrier-protein] C-acyltransferase (decarboxylating), EC 2.3.1.179, 2.3.1.41
   H+ + Decanoyl-ACP + Malonyl-acyl-carrierprotein- => CO2 + 3-oxododecanoyl-acp + ACP  (cytosol)
   Genes: CP010523_2_1393 or CP010523_2_1863 or CP010523_2_2451 or CP010523_2_3248 or CP010523_2_3283 or CP010523_2_3287

26. (3R)-3-Hydroxydodecanoyl-[acyl-carrier-protein]:NADP+ oxidoreductase, EC 2.3.1.85, 2.3.1.86
   NADP + D-3-Hydroxydodecanoyl-[acp] <=> H+ + NADPH + 3-oxododecanoyl-acp  (cytosol)
   Genes: CP010523_2_1863 or CP010523_2_3248 or CP010523_2_3285

27. (3R)-3-Hydroxypalmitoyl-[acyl-carrier-protein] hydro-lyase, EC 2.3.1.85, 2.3.1.86
   HMA <=> H2O + (2E)-Tetradecenoyl-[acp]  (cytosol)
   Genes: CP010523_2_1863 or CP010523_2_3248 or CP010523_2_3399 or CP010523_2_4180

28. Tetradecanoyl-[acyl-carrier protein]:malonyl-CoA C-acyltransferase(decarboxylating, oxoacyl- and enoyl-reducing), EC 2.3.1.85, 2.3.1.86
   H+ + NADH + (2E)-Tetradecenoyl-[acp] => NAD + Myristoyl-ACP  (cytosol)
   Genes: CP010523_2_1863 or CP010523_2_2992 or CP010523_2_3248

29. Tetradecanoyl-[acyl-carrier protein]:malonyl-[acyl-carrier-protein] C-acyltransferase (decarboxylating), EC 2.3.1.179, 2.3.1.41
   H+ + Myristoyl-ACP + Malonyl-acyl-carrierprotein- => CO2 + 3-oxohexadecanoyl-acp + ACP  (cytosol)
   Genes: CP010523_2_1393 or CP010523_2_1863 or CP010523_2_2451 or CP010523_2_3248 or CP010523_2_3283 or CP010523_2_3287

30. (3R)-3-Hydroxypalmitoyl-[acyl-carrier-protein]:NADP+ oxidoreductase, EC 2.3.1.85, 2.3.1.86
   NADP + R-3-hydroxypalmitoyl-acyl-carrierprotein- <=> H+ + NADPH + 3-oxohexadecanoyl-acp  (cytosol)
   Genes: CP010523_2_1863 or CP010523_2_3248 or CP010523_2_3285

31. (3R)-3-Hydroxybutanoyl-[acyl-carrier protein]:NADP+ oxidoreductase, EC 2.3.1.85, 2.3.1.86
   NADP + (R)-3-Hydroxybutanoyl-[acyl-carrier protein] <=> H+ + NADPH + Acetoacetyl-ACP  (cytosol)
   Genes: CP010523_2_1863 or CP010523_2_3248 or CP010523_2_3285

32. Acyl-[acyl-carrier-protein]:malonyl-[acyl-carrier-protein] C-acyltransferase (decarboxylating), EC 2.3.1.179, 2.3.1.41
   H+ + Malonyl-acyl-carrierprotein- + Acetyl-ACP => CO2 + Acetoacetyl-ACP + ACP  (cytosol)
   Genes: CP010523_2_1393 or CP010523_2_1863 or CP010523_2_2451 or CP010523_2_3248 or CP010523_2_3283 or CP010523_2_3287

33. 4-methyl-3-oxo-hexanoyl-ACP:NADP+ oxidoreductase, EC 1.1.1.100
   H+ + NADPH + 4-methyl-3-oxo-hexanoyl-ACP <=> NADP + 4-methyl-3-hydroxy-hexanoyl-ACP  (cytosol)
   Genes: CP010523_2_3285

34. 6-methyl-3-oxo-octanoyl-ACP:NADP+ oxidoreductase, EC 1.1.1.100
   H+ + NADPH + 6-methyl-3-oxo-octanoyl-ACP <=> NADP + 6-methyl-3-hydroxy-octanoyl-ACP  (cytosol)
   Genes: CP010523_2_3285

35. 8-methyl-3-oxo-decanoyl-ACP:NADP+ oxidoreductase, EC 1.1.1.100
   H+ + NADPH + 8-methyl-3-oxo-decanoyl-ACP <=> NADP + 8-methyl-3-hydroxy-decanoyl-ACP  (cytosol)
   Genes: CP010523_2_3285

36. 10-methyl-3-oxo-dodecanoyl-ACP:NADP+ oxidoreductase, EC 1.1.1.100
   H+ + NADPH + 10-methyl-3-oxo-dodecanoyl-ACP <=> NADP + 10-methyl-3-hydroxy-dodecanoyl-ACP  (cytosol)
   Genes: CP010523_2_3285

37. 12-methyl-3-oxo-tetra-decanoyl-ACP:NADP+ oxidoreductase, EC 1.1.1.100
   H+ + NADPH + 12-methyl-3-oxo-tetra-decanoyl-ACP <=> NADP + 12-methyl-3-hydroxy-tetra-decanoyl-ACP  (cytosol)
   Genes: CP010523_2_3285

38. 14-methyl-3-oxo-hexa-decanoyl-ACP:NADP+ oxidoreductase, EC 1.1.1.100
   H+ + NADPH + 14-methyl-3-oxo-hexa-decanoyl-ACP <=> NADP + 14-methyl-3-hydroxy-hexa-decanoyl-ACP  (cytosol)
   Genes: CP010523_2_3285

39. 5-methyl-3-oxo-hexanoyl-ACP:NADP+ oxidoreductase, EC 1.1.1.100
   H+ + NADPH + 5-methyl-3-oxo-hexanoyl-ACP <=> NADP + 5-methyl-3-hydroxy-hexanoyl-ACP  (cytosol)
   Genes: CP010523_2_3285

40. 7-methyl-3-oxo-octanoyl-ACP:NADP+ oxidoreductase, EC 1.1.1.100
   H+ + NADPH + 7-methyl-3-oxo-octanoyl-ACP <=> NADP + 7-methyl-3-hydroxy-octanoyl-ACP  (cytosol)
   Genes: CP010523_2_3285

41. 9-methyl-3-oxo-decanoyl-ACP:NADP+ oxidoreductase, EC 1.1.1.100
   H+ + NADPH + 9-methyl-3-oxo-decanoyl-ACP <=> NADP + 9-methyl-3-hydroxy-decanoyl-ACP  (cytosol)
   Genes: CP010523_2_3285

42. 11-methyl-3-oxo-dodecanoyl-ACP:NADP+ oxidoreductase, EC 1.1.1.100
   H+ + NADPH + 11-methyl-3-oxo-dodecanoyl-ACP <=> NADP + 11-methyl-3-hydroxy-dodecanoyl-ACP  (cytosol)
   Genes: CP010523_2_3285

43. 13-methyl-3-oxo-tetra-decanoyl-ACP:NADP+ oxidoreductase, EC 1.1.1.100
   H+ + NADPH + 13-methyl-3-oxo-tetra-decanoyl-ACP <=> NADP + 13-methyl-3-hydroxy-tetra-decanoyl-ACP  (cytosol)
   Genes: CP010523_2_3285

44. 15-methyl-3-oxo-hexa-decanoyl-ACP:NADP+ oxidoreductase, EC 1.1.1.100
   H+ + NADPH + 15-methyl-3-oxo-hexa-decanoyl-ACP <=> NADP + 15-methyl-3-hydroxy-hexa-decanoyl-ACP  (cytosol)
   Genes: CP010523_2_3285

45. 4-methyl-3-oxo-pentanoyl-ACP:NADP+ oxidoreductase, EC 1.1.1.100
   H+ + NADPH + 4-methyl-3-oxo-pentanoyl-ACP <=> NADP + 4-methyl-3-hydroxy-pentanoyl-ACP  (cytosol)
   Genes: CP010523_2_3285

46. 6-methyl-3-oxo-heptanoyl-ACP:NADP+ oxidoreductase, EC 1.1.1.100
   H+ + NADPH + 6-methyl-3-oxo-heptanoyl-ACP <=> NADP + 6-methyl-3-hydroxy-heptanoyl-ACP  (cytosol)
   Genes: CP010523_2_3285

47. 8-methyl-3-oxo-nonanoyl-ACP:NADP+ oxidoreductase, EC 1.1.1.100
   H+ + NADPH + 8-methyl-3-oxo-nonanoyl-ACP <=> NADP + 8-methyl-3-hydroxy-nonanoyl-ACP  (cytosol)
   Genes: CP010523_2_3285

48. 10-methyl-3-oxo-undecanoyl-ACP:NADP+ oxidoreductase, EC 1.1.1.100
   H+ + NADPH + 10-methyl-3-oxo-undecanoyl-ACP <=> NADP + 10-methyl-3-hydroxy-undecanoyl-ACP  (cytosol)
   Genes: CP010523_2_3285

49. 12-methyl-3-oxo-tridecanoyl-ACP:NADP+ oxidoreductase, EC 1.1.1.100
   H+ + NADPH + 12-methyl-3-oxo-tridecanoyl-ACP <=> NADP + 12-methyl-3-hydroxy-tridecanoyl-ACP  (cytosol)
   Genes: CP010523_2_3285

50. 14-methyl-3-oxo-pentadecanoyl-ACP:NADP+ oxidoreductase, EC 1.1.1.100
   H+ + NADPH + 14-methyl-3-oxo-pentadecanoyl-ACP <=> NADP + 14-methyl-3-hydroxy-pentadecanoyl-ACP  (cytosol)
   Genes: CP010523_2_3285

51. 3-Hydroxyoctodecanoyl-ACP:NADP+ oxidoreductase, EC 1.1.1.100
   H+ + NADPH + 3-Oxooctodecanoyl-ACP <=> NADP + 3-Hydroxyoctodecanoyl-ACP  (cytosol)
   Genes: CP010523_2_3285

52. acyl-[acyl-carrier-protein]:NAD+ oxidoreductase, EC 1.3.1.9
   H+ + NADH + trans-2,3-Dehydroacyl-[acyl-carrier protein] => NAD + Acyl-[acyl-carrier protein]  (cytosol)
   Genes: CP010523_2_2992

53. (3R)-3-Hydroxypalmitoyl-[acyl-carrier protein] hydro-lyase, EC 4.2.1.59
   R-3-hydroxypalmitoyl-acyl-carrierprotein- <=> H2O + 2-Hexadecenoyl-[acyl-carrier protein]  (cytosol)
   Genes: CP010523_2_3399 or CP010523_2_4180

54. rxn07579, EC 1.3.1.9
   H+ + NADH + (2E)-Octadecenoyl-[acp] => NAD + Stearoyl-[acyl-carrier protein]  (cytosol)
   Genes: CP010523_2_2992

55. 3-oxoacyl-[acyl-carrier-protein] synthase (n-C12:1), EC 2.3.1.179, 2.3.1.41
   H+ + Malonyl-acyl-carrierprotein- + cis-dec-3-enoyl-[acyl-carrier protein] => CO2 + ACP + 3-oxo-cis-dodec-5-enoyl-[acyl-carrier protein]  (cytosol)
   Genes: CP010523_2_1393 or CP010523_2_2451 or CP010523_2_3283

56. 3-oxoacyl-[acyl-carrier-protein] reductase (n-C12:1), EC 1.1.1.100
   H+ + NADPH + 3-oxo-cis-dodec-5-enoyl-[acyl-carrier protein] <=> NADP + (R)-3-hydroxy-cis-dodec-5-enoyl-[acyl-carrier protein]  (cytosol)
   Genes: CP010523_2_3285

57. 3-hydroxyacyl-[acyl-carrier-protein] dehydratase (n-C12:1), EC 4.2.1.59
   (R)-3-hydroxy-cis-dodec-5-enoyl-[acyl-carrier protein] => H2O + trans-3-cis-5-dodecenoyl-[acyl-carrier protein]  (cytosol)
   Genes: CP010523_2_3399 or CP010523_2_4180

58. enoyl-[acyl-carrier-protein] reductase (NADH) (n-C12:1), EC 1.3.1.9
   H+ + NADH + trans-3-cis-5-dodecenoyl-[acyl-carrier protein] <=> NAD + cis-dodec-5-enoyl-[acyl-carrier protein]  (cytosol)
   Genes: CP010523_2_2992

59. 3-oxoacyl-[acyl-carrier-protein] synthase (n-C14:1), EC 2.3.1.179, 2.3.1.41
   H+ + Malonyl-acyl-carrierprotein- + cis-dodec-5-enoyl-[acyl-carrier protein] => CO2 + ACP + 3-oxo-cis-myristol-7-eoyl-[acyl-carrier protein]  (cytosol)
   Genes: CP010523_2_1393 or CP010523_2_2451 or CP010523_2_3283

60. 3-oxoacyl-[acyl-carrier-protein] reductase (n-C14:1), EC 1.1.1.100
   H+ + NADPH + 3-oxo-cis-myristol-7-eoyl-[acyl-carrier protein] <=> NADP + (R)-3-hydroxy-cis-myristol-7-eoyl-[acyl-carrier protein]  (cytosol)
   Genes: CP010523_2_3285

61. 3-hydroxyacyl-[acyl-carrier-protein] dehydratase (n-C14:1), EC 4.2.1.59
   (R)-3-hydroxy-cis-myristol-7-eoyl-[acyl-carrier protein] => H2O + trans-3-cis-7-myristoleoyl-[acyl-carrier protein]  (cytosol)
   Genes: CP010523_2_3399 or CP010523_2_4180

62. enoyl-[acyl-carrier-protein] reductase (NADH) (n-C14:1), EC 1.3.1.9
   H+ + NADH + trans-3-cis-7-myristoleoyl-[acyl-carrier protein] <=> NAD + Tetradecenoyl-ACP  (cytosol)
   Genes: CP010523_2_2992

63. 3-oxoacyl-[acyl-carrier-protein] synthase (n-C16:1), EC 2.3.1.179, 2.3.1.41
   H+ + Malonyl-acyl-carrierprotein- + Tetradecenoyl-ACP => CO2 + ACP + 3-oxo-cis-palm-9-eoyl-[acyl-carrier protein]  (cytosol)
   Genes: CP010523_2_1393 or CP010523_2_2451 or CP010523_2_3283

64. 3-oxoacyl-[acyl-carrier-protein] reductase (n-C16:1), EC 1.1.1.100
   H+ + NADPH + 3-oxo-cis-palm-9-eoyl-[acyl-carrier protein] <=> NADP + (R)-3-hydroxy-cis-palm-9-eoyl-[acyl-carrier protein]  (cytosol)
   Genes: CP010523_2_3285

65. 3-hydroxyacyl-[acyl-carrier-protein] dehydratase (n-C16:1), EC 4.2.1.59
   (R)-3-hydroxy-cis-palm-9-eoyl-[acyl-carrier protein] => H2O + trans-3-cis-9-palmitoleoyl-[acyl-carrier protein]  (cytosol)
   Genes: CP010523_2_3399 or CP010523_2_4180

66. enoyl-[acyl-carrier-protein] reductase (NADH) (n-C16:1), EC 1.3.1.9
   H+ + NADH + trans-3-cis-9-palmitoleoyl-[acyl-carrier protein] <=> NAD + Hexadecenoyl-ACP  (cytosol)
   Genes: CP010523_2_2992

67. 3-oxoacyl-[acyl-carrier-protein] synthase (n-C18:1), EC 2.3.1.179, 2.3.1.41
   H+ + Malonyl-acyl-carrierprotein- + Hexadecenoyl-ACP => CO2 + ACP + 3-oxo-cis-vacc-11-enoyl-[acyl-carrier protein]  (cytosol)
   Genes: CP010523_2_1393 or CP010523_2_2451 or CP010523_2_3283

68. 3-oxoacyl-[acyl-carrier-protein] reductase (n-C18:1), EC 1.1.1.100
   H+ + NADPH + 3-oxo-cis-vacc-11-enoyl-[acyl-carrier protein] <=> NADP + (R)-3-hydroxy-cis-vacc-11-enoyl-[acyl-carrier protein]  (cytosol)
   Genes: CP010523_2_3285

69. 3-hydroxyacyl-[acyl-carrier-protein] dehydratase (n-C18:1), EC 4.2.1.59
   (R)-3-hydroxy-cis-vacc-11-enoyl-[acyl-carrier protein] => H2O + trans-3-cis-11-vacceoyl-[acyl-carrier protein]  (cytosol)
   Genes: CP010523_2_3399 or CP010523_2_4180

70. enoyl-[acyl-carrier-protein] reductase (NADH) (n-C18:1), EC 1.3.1.9
   H+ + NADH + trans-3-cis-11-vacceoyl-[acyl-carrier protein] <=> NAD + Octadecenoyl-ACP  (cytosol)
   Genes: CP010523_2_2992

71. acyl-CoA oxidase (octadecanoyl-CoA), peroxisomal, EC 1.3.3.6
   H+ + O2 + strcoa => H2O2 + (2E)-Octadecenoyl-CoA  (cytosol)

72. acyl-CoA oxidase (hexadecanoyl-CoA), peroxisomal, EC 1.3.3.6
   O2 + Palmitoyl-CoA => H2O2 + (2E)-Hexadecenoyl-CoA  (cytosol)

73. acyl-CoA oxidase, EC 1.3.3.6
   O2 + Myristoyl-CoA => H2O2 + (2E)-Tetradecenoyl-CoA  (cytosol)

74. acyl-CoA oxidase (dodecanoyl-CoA), peroxisomal, EC 1.3.3.6
   O2 + Lauroyl-CoA => H2O2 + (2E)-Dodecenoyl-CoA  (cytosol)

75. acyl-CoA oxidase (decanoyl-CoA), peroxisomal, EC 1.3.3.6
   O2 + Decanoyl-CoA => H2O2 + (2E)-Decenoyl-CoA  (cytosol)

76. b-ketoacyl synthetase (Iso-C14:0), EC 2.3.1.179, 2.3.1.41
   12 H+ + 8 NADPH + 4 Malonyl-acyl-carrierprotein- + Iso-C6:0 ACP => 4 H2O + 4 CO2 + 8 NADP + 4 ACP + Iso-C14:0 ACP  (cytosol)
   Genes: CP010523_2_1393 or CP010523_2_2451 or CP010523_2_3283

77. b-ketoacyl synthetase (Iso-C15:0), EC 2.3.1.179, 2.3.1.41
   12 H+ + 8 NADPH + 4 Malonyl-acyl-carrierprotein- + Iso-C7:0 ACP => 4 H2O + 4 CO2 + 8 NADP + 4 ACP + iso-C15:0 ACP  (cytosol)
   Genes: CP010523_2_1393 or CP010523_2_2451 or CP010523_2_3283

78. b-ketoacyl synthetase (C15:0), EC 2.3.1.179, 2.3.1.41
   15 H+ + 10 NADPH + 5 Malonyl-acyl-carrierprotein- + Fatty Acid (n-C5:0 ACP) => 5 H2O + 5 CO2 + 10 NADP + 5 ACP + pentadecanoyl-ACP (n-C15:0ACP)  (cytosol)
   Genes: CP010523_2_1393 or CP010523_2_2451 or CP010523_2_3283

79. b-ketoacyl synthetase (Iso-C16:0), EC 2.3.1.179, 2.3.1.41
   15 H+ + 10 NADPH + 5 Malonyl-acyl-carrierprotein- + Iso-C6:0 ACP => 5 H2O + 5 CO2 + 10 NADP + 5 ACP + Iso-C16:0 ACP  (cytosol)
   Genes: CP010523_2_1393 or CP010523_2_2451 or CP010523_2_3283

80. b-ketoacyl synthetase (C17:0), EC 2.3.1.179, 2.3.1.41
   18 H+ + 12 NADPH + 6 Malonyl-acyl-carrierprotein- + Fatty Acid (n-C5:0 ACP) => 6 H2O + 6 CO2 + 12 NADP + 6 ACP + heptadecanoyl-ACP (n-C17:0ACP)  (cytosol)
   Genes: CP010523_2_1393 or CP010523_2_2451 or CP010523_2_3283

Genes: CP010523_2_1863, CP010523_2_2992, CP010523_2_3248, CP010523_2_3399, CP010523_2_4180, CP010523_2_3285, CP010523_2_1393, CP010523_2_2451, CP010523_2_3283, CP010523_2_3287